2014_09_16_model (marichards/methanococcus): Reactions with no subsystem (part 1 of 2)
Organism: an organism or community that the file does not name
210 reactions and 122 genes.

- H + H2O + met-L-ala-L <=> L-Methionine + L-Alanine in the cytosol. aminopeptidase, encoded by mmp1204 or mmp1444.
- H2O + ala-L-Thr-L <=> L-Alanine + L-Threonine in the cytosol. aminopeptidase, encoded by mmp1204 or mmp1444.
- H2O + ala-L-glu-L <=> L-Alanine + L-Glutamate in the cytosol. aminopeptidase, encoded by mmp1204 or mmp1444.
- H2O + L-alanylglycine <=> L-Alanine + Glycine in the cytosol. aminopeptidase (EC 3.4.13.18), encoded by mmp1204 or mmp1444.
- H2O + gly-asp-L <=> L-Aspartate + Glycine in the cytosol. aminopeptidase (EC 3.4.13.18), encoded by mmp1204 or mmp1444.
- H2O + Gly-Cys <=> Glycine + L-Cysteine in the cytosol. Gly-Cys aminopeptidase (EC 3.4.11.2), encoded by mmp1204 or mmp1444.
- H2O + gly-asn-L <=> Glycine + L-Asparagine in the cytosol. aminopeptidase, encoded by mmp1204 or mmp1444.
- H2O + Gly-Leu <=> Glycine + L-Leucine in the cytosol. Gly-Leu aminopeptidase (EC 3.4.11.2), encoded by mmp1204 or mmp1444.
- H2O + Gly-Gln <=> Glycine + L-Glutamine in the cytosol. aminopeptidase (EC 3.4.13.18), encoded by mmp1204 or mmp1444.
- H2O + Gly-Phe <=> Glycine + L-Phenylalanine in the cytosol. Gly-Phe aminopeptidase (EC 3.4.11.2), encoded by mmp1204 or mmp1444.
- H2O + gly-glu-L <=> Glycine + L-Glutamate in the cytosol. aminopeptidase, encoded by mmp1204 or mmp1444.
- H2O + Gly-Tyr <=> Glycine + L-Tyrosine in the cytosol. Gly-Try aminopeptidase (EC 3.4.11.2), encoded by mmp1204 or mmp1444.
- H2O + Gly-Met <=> L-Methionine + Glycine in the cytosol. aminopeptidase (EC 3.4.13.18), encoded by mmp1204 or mmp1444.
- 2 H + Reduced thioredoxin + Phosphate + Glycine => Oxidized thioredoxin + H2O + NH3 + Acetylphosphate in the cytosol. acetyl-phosphate ammonia:thioredoxin disulfide (EC 1.21.4.2), no gene assigned.
- H2O + 2 ATP + 2 L-Glutamine + Hydrogenobyrinate <=> 2 ADP + PPi + 2 L-Glutamate + Hydrogenobyrinate_diamide in the cytosol. Hydrogenobyrinate  <=> Hydrogenobyrinate a,c diamide, encoded by mmp1478 or mmp1477 or mmp0028.
- 2-Oxoglutarate + 4-Hydroxy-L-glutamate <=> L-Glutamate + 4-Hydroxy-2-oxoglutarate in the cytosol. 4-Hydroxy-L-glutamate:2-oxoglutarate aminotransferase (EC 2.6.1.23), encoded by mmp1396 or mmp1216 or mmp1072.
- H + H2O + L-Glutamate + tetrahydrodipicolinate <=> LL-2_6-Diaminopimelate + 2-oxoglutarate in the cytosol. LL-2,6-diaminoheptanedioate:2-oxoglutarate aminotransferase, encoded by mmp1527.
- H2O + Ala-Gln <=> L-Alanine + L-Glutamine in the cytosol. aminopeptidase (EC 3.4.13.18), encoded by mmp1204 or mmp1444.
- H2O + ala-L-asp-L <=> L-Alanine + L-Aspartate in the cytosol. aminopeptidase (EC 3.4.13.18), encoded by mmp1204 or mmp1444.
- H2O + Ala-His <=> L-Alanine + L-Histidine in the cytosol. aminopeptidase (EC 3.4.13.18), encoded by mmp1204 or mmp1444.
- ATP + AIR + H2CO3 => H + Phosphate + 5'-Phosphoribosyl-4-carboxy-5-aminoimidazole + ADP in the cytosol. NCAIR synthetase and NCAIR mutase, encoded by mmp0282.
- 1_2-diisohexadecanoyl-sn-glycerol_3-phosphate + CTP <=> CDP-1_2-diisohexadecanoylglycerol + PPi in the cytosol. isohexadecanoyl-phosphatidate cytidylyltransferase (EC 2.7.7.41), encoded by mmp1698.
- L-Serine + CDP-1_2-diisohexadecanoylglycerol => H + CMP + Diisohexadecanoylphosphatidylserine in the cytosol. isohexadecanoyl-CDPdiacylglycerol-serine O-phosphatidyltransferase (EC 2.7.8.8), encoded by mmp1171.
- D-glucose-6-phosphate <=> D-fructose-6-phosphate in the cytosol. D-Glucose-6-phosphate ketol-isomerase (EC 5.3.1.9), encoded by mmp1295.
- ADP + D-fructose-6-phosphate <=> D-fructose-1_6-bisphosphate + AMP in the cytosol. ADP:D-fructose-6-phosphate 1-phosphotransferase (EC 2.7.1.146), encoded by mmp1296.
- NAD + TTP <=> NADP + dTDP in the cytosol. NAD kinase (dTTP) (EC 2.7.1.23), encoded by mmp1489.
- Myristoyllipoteichoic_acid_n=24__linked__unsubstituted + 24 UDP-N-acetylglucosamine <=> 24 UDP + Myristoyllipoteichoic_acid_n=24__linked__N-acetyl-D-glucosamine in the cytosol. myristoyl-lipoteichoic acid synthesis (n=24), linked, N-acetylglucosamine substituted (EC 2.7.8.-), encoded by mmp1423.
- H + CoA + ATP + fa3 => PPi + AMP + Iso C150 CoA C36H60N7O17P3S1 in the cytosol. FACOAL150(ISO) (EC 6.2.1.3), encoded by mmp0566.
- ATP + NH3 + Undecaprenyl-diphospho-N-acetylmuramoyl-N-acetylglucosamine-L-ala-D-glu-meso-2-6-diaminopimeloyl-D-ala-D-ala => H + Phosphate + ADP + Undecaprenyl-diphospho-N-acetylmuramoyl-N-acetylglucosamine-L-alanyl-D-glutaminyl-meso-2_6-diaminopimeloyl-D-alanyl-D-alanine in the cytosol. Undecaprenyl-diphospho-N-acetylmuramoyl-(N-acetylglucosamine)- (EC 6.3.1.2), encoded by mmp1206.
- => Protein_biosynthesis in the cytosol. Protein biosynthesis, encoded by mmp1060 and mmp0326 and mmp0946 and mmp0575 and mmp0397 and mmp1592 and mmp1255 and mmp1011 and mmp1026 and mmp1474 and mmp0697 and mmp1510 and mmp0263 and mmp1614 and mmp0584 and mmp1496 and mmp0414 and mmp1616.
- 24 UDP-N-acetylglucosamine + Anteisoheptadecanoyllipoteichoic_acid_n=24__linked__unsubstituted <=> 24 UDP + Anteisoheptadecanoyllipoteichoic_acid_n=24__linked__N-acetyl-D-glucosamine in the cytosol. anteisoheptadecanoyl-lipoteichoic acid synthesis (n=24), linked, N-acetylglucosamine substituted (EC 2.7.8.-), encoded by mmp1423.
- H + ALCTT => CO2 + ACTN in the cytosol. 2-Acetolactate carboxy-lyase (EC 4.1.1.5), encoded by mmp0613.
- => DNA_replication in the cytosol. DNA replication, encoded by (mmp0402 or mmp1397) and mmp1516 and mmp0594 and mmp0956 and mmp1286 and mmp0970.
- Ubiquinone-8 + FADH2 => FAD + Ubiquinol-8 in the cytosol. succinate dehyrdogenase, encoded by mmp1277 and mmp1067.
- CTP + 1_2-ditetradec-7-enoyl-sn-glycerol_3-phosphate <=> PPi + CDP-1_2-ditetradec-7-enoylglycerol in the cytosol. CDP-diacylglycerol synthetase (n-C14:1) (EC 2.7.7.41), encoded by mmp1698.
- L-Serine + CDP-1_2-ditetradec-7-enoylglycerol => H + CMP + phosphatidylserine_ditetradec-7-enoyl in the cytosol. Phosphatidylserine syntase (n-C14:1) (EC 2.7.8.8), encoded by mmp1171.
- ALCTT <=> 2-Oxo-3-hydroxyisovalerate in the cytosol. 2-Acetolactate methylmutase (EC 5.4.99.3), encoded by mmp0654.
- CTP + 1_2-dihexadecanoyl-sn-glycerol_3-phosphate <=> PPi + CDP-1_2-dihexadecanoylglycerol in the cytosol. CDP-diacylglycerol synthetase (n-C16:0) (EC 2.7.7.41), encoded by mmp1698.
- L-Serine + CDP-1_2-dihexadecanoylglycerol => H + CMP + phosphatidylserine_dihexadecanoyl in the cytosol. Phosphatidylserine syntase (n-C16:0) (EC 2.7.8.8), encoded by mmp1171.
- CTP + 1_2-dioctadec-11-enoyl-sn-glycerol_3-phosphate <=> PPi + CDP-1_2-dioctadec-11-enoylglycerol in the cytosol. CDP-diacylglycerol synthetase (n-C18:1) (EC 2.7.7.41), encoded by mmp1698.
- L-Serine + CDP-1_2-dioctadec-11-enoylglycerol => H + CMP + phosphatidylserine_dioctadec-11-enoyl in the cytosol. Phosphatidylserine syntase (n-C18:1) (EC 2.7.8.8), encoded by mmp1171.
- 24 UDP-N-acetylglucosamine + Isohexadecanoyllipoteichoic_acid_n=24__linked__unsubstituted <=> 24 UDP + Isohexadecanoyllipoteichoic_acid_n=24__linked__N-acetyl-D-glucosamine in the cytosol. isohexadecanoyl-lipoteichoic acid synthesis (n=24), linked, N-acetylglucosamine substituted (EC 2.7.8.-), encoded by mmp1423.
- 24 UDP-N-acetylglucosamine + Stearoyllipoteichoic_acid_n=24__linked__unsubstituted <=> 24 UDP + Stearoyllipoteichoic_acid_n=24__linked__N-acetyl-D-glucosamine in the cytosol. stearoyl-lipoteichoic acid synthesis (n=24), linked, N-acetylglucosamine substituted (EC 2.7.8.-), encoded by mmp1423.
- H + CoA + ATP + fa6 => PPi + AMP + Iso C160 CoA C37H62N7O17P3S1 in the cytosol. FACOAL160(ISO) (EC 6.2.1.3), encoded by mmp0566.
- NAD + Dihydrolipoamide <=> H + NADH + Lipoamide in the cytosol. Dihydrolipoamide:NAD+ oxidoreductase (EC 1.8.1.4), encoded by mmp1332.
- Reduced thioredoxin + H2O2 => Oxidized thioredoxin + 2 H2O in the cytosol. hydrogen peroxide reductase (thioredoxin) (EC 1.11.1.-), encoded by mmp1635 or mmp0958.
- CTP + 1_2-diisotetradecanoyl-sn-glycerol_3-phosphate <=> PPi + CDP-1_2-diisotetradecanoylglycerol in the cytosol. isotetradecanoyl-phosphatidate cytidylyltransferase (EC 2.7.7.41), encoded by mmp1698.
- L-Serine + CDP-1_2-diisotetradecanoylglycerol => H + CMP + Diisotetradecanoylphosphatidylserine in the cytosol. isotetradecanoyl-CDPdiacylglycerol-serine O-phosphatidyltransferase (EC 2.7.8.8), encoded by mmp1171.
- H2O + Formylmethanofuran + Fdox*1 <=> H + CO2 + Methanofuran + Fdred*1 in the cytosol. Formylmethanofuran:(NAD) oxidoreductase (EC 1.2.99.5), encoded by (mmp1244 and mmp1245 and mmp1246 and mmp1247 and mmp1248 and (mmp1249 or mmp0070)) or (mmp0508 and mmp0509 and mmp0510 and (mmp0511 or mmp0512)).
- => RNA_transcription in the cytosol. RNA transcription, encoded by mmp1526 and mmp0323.
- H + CoA + ATP + fa11 => PPi + AMP + Iso C170 CoA C38H64N7O17P3S1 in the cytosol. FACOAL170(ISO) (EC 6.2.1.3), encoded by mmp0566.
- Iso C170 CoA C38H64N7O17P3S1 + 1-isoheptadecanoyl-sn-glycerol_3-phosphate => CoA + 1_2-diisoheptadecanoyl-sn-glycerol_3-phosphate in the cytosol. isoheptadecanoyl-1-acylglycerol-3-phosphate O-acyltransferase (EC 2.3.1.51), no gene assigned.
- CTP + 1_2-diisoheptadecanoyl-sn-glycerol_3-phosphate <=> PPi + CDP-1_2-diisoheptadecanoylglycerol in the cytosol. isoheptadecanoyl-phosphatidate cytidylyltransferase (EC 2.7.7.41), encoded by mmp1698.
- L-Serine + CDP-1_2-diisoheptadecanoylglycerol => H + CMP + Diisoheptadecanoylphosphatidylserine in the cytosol. isoheptadecanoyl-CDPdiacylglycerol-serine O-phosphatidyltransferase (EC 2.7.8.8), encoded by mmp1171.
- 2 H + Diisoheptadecanoylphosphatidylserine => CO2 + Diisoheptadecanoylphosphatidylethanolamine in the cytosol. isoheptadecanoyl-phosphatidylserine decarboxylase (EC 4.1.1.65), no gene assigned.
- CDP-1_2-diisoheptadecanoylglycerol + Glycerol-3-phosphate => CMP + Diisoheptadecanoylphosphatidylglycerophosphate in the cytosol. isoheptadecanoyl-CDPdiacylglycerol:sn-glycerol-3-phosphate 3-phosphatidyltransferase (EC 2.7.8.5), no gene assigned.
- H2O + Diisoheptadecanoylphosphatidylglycerophosphate => H + Phosphate + Diisoheptadecanoylphosphatidylglycerol in the cytosol. isoheptadecanoyl-Phosphatidylglycerophosphate phosphohydrolase (EC 3.1.3.27), encoded by mmp1631.
- 2 Diisoheptadecanoylphosphatidylglycerol => Glycerol + Isoheptadecanoylcardiolipin_B._subtilis in the cytosol. isoheptadecanoyl-cardiolipin synthase, no gene assigned.
- Iso C170 CoA C38H64N7O17P3S1 + Glycerol-3-phosphate => CoA + 1-isoheptadecanoyl-sn-glycerol_3-phosphate in the cytosol. isoheptadecanoyl-glycerol-3-phosphate O-acyltransferase (EC 2.3.1.15), no gene assigned.
- CTP + 1_2-ditetradecanoyl-sn-glycerol_3-phosphate <=> PPi + CDP-1_2-ditetradecanoylglycerol in the cytosol. CDP-diacylglycerol synthetase (n-C14:0) (EC 2.7.7.41), encoded by mmp1698.
- L-Serine + CDP-1_2-ditetradecanoylglycerol => H + CMP + phosphatidylserine_ditetradecanoyl in the cytosol. Phosphatidylserine syntase (n-C14:0) (EC 2.7.8.8), encoded by mmp1171.
- H + CoA + ATP + fa1 => PPi + AMP + Iso C140 CoA C35H58N7O17P3S1 in the cytosol. FACOAL140(ISO) (EC 6.2.1.3), encoded by mmp0566.
- H + CoA + ATP + fa4 => PPi + AMP + Anteiso C150 CoA C36H60N7O17P3S1 in the cytosol. FACOAL150(anteiso) (EC 6.2.1.3), encoded by mmp0566.
- CTP + 1_2-diisopentadecanoyl-sn-glycerol_3-phosphate <=> PPi + CDP-1_2-diisopentadecanoylglycerol in the cytosol. isopentadecanoyl-phosphatidate cytidylyltransferase (EC 2.7.7.41), encoded by mmp1698.
- L-Serine + CDP-1_2-diisopentadecanoylglycerol => H + CMP + Diisopentadecanoylphosphatidylserine in the cytosol. isopentadecanoyl-CDPdiacylglycerol-serine O-phosphatidyltransferase (EC 2.7.8.8), encoded by mmp1171.
- 24 UDP-N-acetylglucosamine + Palmitoyllipoteichoic_acid_n=24__linked__unsubstituted <=> 24 UDP + Palmitoyllipoteichoic_acid_n=24__linked__N-acetyl-D-glucosamine in the cytosol. palmitoyl-lipoteichoic acid synthesis (n=24), linked, N-acetylglucosamine substituted (EC 2.7.8.-), encoded by mmp1423.
- 24 UDP-N-acetylglucosamine + Isotetradecanoyllipoteichoic_acid_n=24__linked__unsubstituted <=> 24 UDP + Isotetradecanoyllipoteichoic_acid_n=24__linked__N-acetyl-D-glucosamine in the cytosol. isotetradecanoyl-lipoteichoic acid synthesis (n=24), linked, N-acetylglucosamine substituted (EC 2.7.8.-), encoded by mmp1423.
- H + CoA + ATP + fa12 => PPi + AMP + Anteiso C170 CoA C38H64N7O17P3S1 in the cytosol. FACOAL170(anteiso) (EC 6.2.1.3), encoded by mmp0566.
- Anteiso C170 CoA C38H64N7O17P3S1 + 1-anteisoheptadecanoyl-sn-glycerol_3-phosphate => CoA + 1_2-dianteisoheptadecanoyl-sn-glycerol_3-phosphate in the cytosol. anteisoheptadecanoyl-1-acylglycerol-3-phosphate O-acyltransferase (EC 2.3.1.51), no gene assigned.
- CTP + 1_2-dianteisoheptadecanoyl-sn-glycerol_3-phosphate <=> PPi + CDP-1_2-dianteisoheptadecanoylglycerol in the cytosol. anteisoheptadecanoyl-phosphatidate cytidylyltransferase (EC 2.7.7.41), encoded by mmp1698.
- L-Serine + CDP-1_2-dianteisoheptadecanoylglycerol => H + CMP + Dianteisoheptadecanoylphosphatidylserine in the cytosol. anteisoheptadecanoyl-CDPdiacylglycerol-serine O-phosphatidyltransferase (EC 2.7.8.8), encoded by mmp1171.
- 2 H + Dianteisoheptadecanoylphosphatidylserine => CO2 + Dianteisoheptadecanoylphosphatidylethanolamine in the cytosol. anteisoheptadecanoyl-phosphatidylserine decarboxylase (EC 4.1.1.65), no gene assigned.
- CDP-1_2-dianteisoheptadecanoylglycerol + Glycerol-3-phosphate => CMP + Dianteisoheptadecanoylphosphatidylglycerophosphate in the cytosol. anteisoheptadecanoyl-CDPdiacylglycerol:sn-glycerol-3-phosphate 3-phosphatidyltransferase (EC 2.7.8.5), no gene assigned.
- H2O + Dianteisoheptadecanoylphosphatidylglycerophosphate => H + Phosphate + Dianteisoheptadecanoylphosphatidylglycerol in the cytosol. anteisoheptadecanoyl-Phosphatidylglycerophosphate phosphohydrolase (EC 3.1.3.27), encoded by mmp1631.
- 2 Dianteisoheptadecanoylphosphatidylglycerol => Glycerol + Anteisoheptadecanoylcardiolipin_B._subtilis in the cytosol. anteisoheptadecanoyl-cardiolipin synthase, no gene assigned.
- Anteiso C170 CoA C38H64N7O17P3S1 + Glycerol-3-phosphate => CoA + 1-anteisoheptadecanoyl-sn-glycerol_3-phosphate in the cytosol. anteisoheptadecanoyl-glycerol-3-phosphate O-acyltransferase (EC 2.3.1.15), no gene assigned.
- 24 UDP-N-acetylglucosamine + Isoheptadecanoyllipoteichoic_acid_n=24__linked__unsubstituted <=> 24 UDP + Isoheptadecanoyllipoteichoic_acid_n=24__linked__N-acetyl-D-glucosamine in the cytosol. isoheptadecanoyl-lipoteichoic acid synthesis (n=24), linked, N-acetylglucosamine substituted (EC 2.7.8.-), encoded by mmp1423.
- ATP + NH3 + Undecaprenyl-diphospho-N-acetylmuramoyl-N-acetylglucosamine-L-alanyl-D-glutamyl-L-lysyl-D-alanyl-D-alanine => H + Phosphate + ADP + Undecaprenyl-diphospho-N-acetylmuramoyl-N-acetylglucosamine-L-alanyl-D-glutaminyl-L-lysyl-D-alanyl-D-alanine in the cytosol. Undecaprenyl-diphospho-N-acetylmuramoyl-(N-acetylglucosamine)- (EC 6.3.1.2), encoded by mmp1206.
- H + Phosphate + Glycogen <=> Glucose-1-phosphate + glycogenn-1 in the cytosol. cpd00155 phosphorylase, encoded by mmp1220.
- H2O + gly-pro-L => H + Glycine + L-Proline in the cytosol. aminopeptidase, encoded by mmp1204 or mmp1444.
- H2O + Ala-Leu => L-Alanine + L-Leucine in the cytosol. aminopeptidase (EC 3.4.13.18), encoded by mmp1204 or mmp1444.
- CTP + 1_2-didodecanoyl-sn-glycerol_3-phosphate <=> PPi + CDP-1_2-didodecanoylglycerol in the cytosol. CDP-diacylglycerol synthetase (n-C12:0) (EC 2.7.7.41), encoded by mmp1698.
- L-Serine + CDP-1_2-didodecanoylglycerol => H + CMP + phosphatidylserine_didodecanoyl in the cytosol. Phosphatidylserine syntase (n-C12:0) (EC 2.7.8.8), encoded by mmp1171.
- H + CoA + ATP + octadecenoate => PPi + AMP + Octadecenoyl-CoA in the cytosol. fatty-acid--CoA ligase (octadecenoate), encoded by mmp0566.
- 8 CoA + 8 H2O + 8 NAD + 7 O2 + Octadecenoyl-CoA => 8 H + 9 Acetyl-CoA + 8 NADH + 7 H2O2 in the cytosol. Fatty acid oxidation (double bond on odd num. carbon), peroxisomal, no gene assigned.
- H + CO2 + Acetyl-CoA + Fdred*2 <=> CoA + Pyruvate + Fdox*2 in the cytosol. rxn05938 (EC 1.2.7.1), encoded by mmp1504 and mmp1502 and mmp1505 and mmp1507 and mmp1503 and mmp1506.
- H + CO2 + Succinyl-CoA + Fdred*2 <=> CoA + 2-Oxoglutarate + Fdox*2 in the cytosol. 2-oxoglutarate synthase (rev) (EC 1.2.7.3), encoded by mmp1687 and mmp1316 and mmp0003 and mmp1315.
- 2 H + CO2 + CoA + 5-Methyl-H4MPT + Fdred*2 <=> Acetyl-CoA + H2O + H4MPT + Fdox*2 in the cytosol. Carbon monoxide dehydrogenase, encoded by mmp0979 and mmp0980 and mmp0981 and mmp0982 and mmp0983 and mmp0984 and mmp0985.
- 17 H + Acetyl-CoA + 12 NADPH + 6 Malonyl-CoA => 6 CO2 + 7 CoA + 5 H2O + 12 NADP + Myristic_acid in the cytosol. b-ketoacyl synthetase (n-C14:0), no gene assigned.
- 3 H + 2 NADPH + Myristic_acid + Malonyl-CoA => CO2 + CoA + H2O + 2 NADP + Palmitate in the cytosol. fatty acid synthase (n-C16:0), no gene assigned.
- 3 H + 2 NADPH + Palmitate + Malonyl-CoA => CO2 + CoA + H2O + 2 NADP + Octadecanoate (n-C18:0) in the cytosol. fatty acid synthase (n-C18:0), no gene assigned.
- H + Octadecanoate (n-C18:0) + Glycerol-3-phosphate => H2O + 2-octadecanoyl-sn-glycerol_3-phosphate in the cytosol. Lysophospholipase L2 (2-acylglycerophosphotidate, n-C18:0) (EC 3.1.1.5), no gene assigned.
- H + Octadecanoate (n-C18:0) + 2-octadecanoyl-sn-glycerol_3-phosphate => H2O + 1_2-dioctadecanoyl-sn-glycerol_3-phosphate in the cytosol. Phospholipase A1 (phosphatidate, n-C18:0) (periplasm) (EC 3.1.1.32), encoded by mmp0276.
- CTP + 1_2-dioctadecanoyl-sn-glycerol_3-phosphate <=> PPi + CDP-1_2-dioctadecanoylglycerol in the cytosol. CDP-diacylglycerol synthetase (n-C18:0) (EC 2.7.7.41), encoded by mmp1698.
- L-Serine + CDP-1_2-dioctadecanoylglycerol => H + CMP + phosphatidylserine_dioctadecanoyl in the cytosol. Phosphatidylserine syntase (n-C18:0) (EC 2.7.8.8), encoded by mmp1171.
- 2 H + phosphatidylserine_dioctadecanoyl => CO2 + phosphatidylethanolamine_dioctadecanoyl in the cytosol. Phosphatidylserine decarboxylase (n-C18:0) (EC 4.1.1.65), no gene assigned.
- CDP-1_2-dioctadecanoylglycerol + Glycerol-3-phosphate => CMP + Phosphatidylglycerophosphate_dioctadecanoyl in the cytosol. Phosphatidylglycerol synthase (n-C18:0) (EC 2.7.8.5), no gene assigned.
- H2O + Phosphatidylglycerophosphate_dioctadecanoyl => H + Phosphate + Phosphatidylglycerol_dioctadecanoyl in the cytosol. phosphatidylglycerol phosphate phosphatase (n-C18:0) (EC 3.1.3.27), encoded by mmp1631.
- 2 Phosphatidylglycerol_dioctadecanoyl => Glycerol + Stearoylcardiolipin_B._subtilis in the cytosol. stearoyl-cardiolipin synthase, no gene assigned.
- CO2 + CoA + H2O + 2 NADP + Myristic_acid => 3 H + 2 NADPH + ddca + Malonyl-CoA in the cytosol. fatty acid synthase (n-C14:0), no gene assigned.
- H + ATP + ACP + ddca => PPi + AMP + Dodecanoyl-ACP in the cytosol. acyl-[acyl-carrier-protein] synthetase  (n-C12:0) (EC 6.2.1.20), no gene assigned.
- 2 H + NADPH + Malonyl-acyl-carrierprotein- + Dodecanoyl-ACP => CO2 + NADP + ACP + HMA in the cytosol. 3-hydroxy-myristoyl-ACP synthesis, no gene assigned.
- 7 CO2 + 8 H2O + 16 NADP + 7 ACP + Octadecanoyl-ACP => 23 H + 16 NADPH + 7 Malonyl-acyl-carrierprotein- + Acetoacetyl-ACP in the cytosol. C180SN, no gene assigned.
- H + 5-methyl-hexanoyl-ACP + Malonyl-acyl-carrierprotein- => CO2 + ACP + 7-methyl-3-oxo-octanoyl-ACP in the cytosol. 5-methyl-hexanoyl-ACP:malonyl-[acyl-carrier-protein] C-acyltransferase (decarboxylating) (EC 2.3.1.0), encoded by mmp1211.
- H + NADPH + 7-methyl-3-oxo-octanoyl-ACP => NADP + 7-methyl-3-hydroxy-octanoyl-ACP in the cytosol. 7-methyl-3-oxo-octanoyl-ACP:NADP+ oxidoreductase (EC 1.1.1.0), no gene assigned.
- 7-methyl-3-hydroxy-octanoyl-ACP => H2O + 7-methyl-trans-oct-2-enoyl-ACP in the cytosol. 7-methyl-3-hydroxy-octanoyl-ACP hydro-lyase (EC 4.2.1.0), no gene assigned.
- H + NADPH + 7-methyl-trans-oct-2-enoyl-ACP => NADP + 7-methyl-octanoyl-ACP in the cytosol. 7-methyl-trans-oct-2-enoyl-ACP:NADP+ oxidoreductase (A-specific) (EC 1.3.1.0), no gene assigned.